AGORA2 Aeromonas veronii AMC35: Reactions with no subsystem
Organism: Aeromonas veronii AMC35
27 reactions and 19 genes.

reaction | equation | compartment | EC | gene rule | PMID
ATP synthase (four protons for one ATP), periplasmatic | ADP [cytosol] + 4 H+ [periplasm] + phosphate [cytosol] -> ATP [cytosol] + H2O [cytosol] + 3 H+ [cytosol] | several | - | - | -
cytochrome oxidase bd (ubiquinol-8: 2 protons), periplasmatic | 2 H+ [cytosol] + 0.5 O2 [cytosol] + Ubiquinol-8 [cytosol] -> H2O [cytosol] + 2 H+ [periplasm] + Ubiquinone-8 [cytosol] | several | - | - | -
formate dehydrogenase (quinone-8: 2 protons), periplasmatic | Formate [cytosol] + 3 H+ [cytosol] + Ubiquinone-8 [cytosol] -> CO2 [cytosol] + 2 H+ [periplasm] + Ubiquinol-8 [cytosol] | several | - | - | -
Fe2 NAD oxidoreductase | 2 Fe2+ + H+ + NAD+ <-> 2 Fe3+ + NADH | cytosol | - | HMPREF1170_RS16630 or HMPREF1170_RS19140 | -
bio1 | 0.0030965 10-Formyltetrahydrofolate + 0.0030965 2-Demethylmenaquinone 8 + 0.0030965 5-Methyltetrahydrofolate + 0.0030965 acyl carrier protein + 0.025011 Peptidoglycan polymer (n subunits) + 0.0030965 Adenosylcobalamin + 0.42793 L-alanine + 0.0030965 S-Adenosyl-L-methionine + 0.2467 L-arginine + 0.20083 L-asparagine + 0.20083 L-aspartate + 40.1102 ATP + 0.0030965 calcium(2+) + 0.0030965 Chloride + 0.010648 cardiolipin (tetraoctadecanoyl, n-C18:0) + 0.010648 cardiolipin (14-methyl-hexadecanoyl, anteiso-C17) + 0.010648 cardiolipin (15-methyl-hexadecanoyl, iso-C17) + 0.0030965 CoA + 0.0030965 Co2+ + 0.025011 core oligosaccharide lipid A + 0.084104 CTP + 0.0030965 Cu2+ + 0.076147 L-cysteine + 0.0132 dATP + 0.018839 dCTP + 0.018839 dGTP + DNA replication + 0.02504 dTDP-L-rhamnose + 0.0132 dTTP + 0.0030965 FAD + 0.0030965 Fe2+ + 0.0030965 Fe3+ + 0.21909 L-glutamine + 0.21909 L-glutamate + 0.50987 Glycine + 0.0030965 Reduced glutathione + 0.13541 GTP + 35.5403 H2O + 0.079264 L-histidine + 0.2418 L-isoleucine + 0.0030965 potassium + 0.02504 KDO(2)-lipid IV(A) with laurate + 0.37539 L-leucine + 0.28544 L-lysine + 0.1278 L-methionine + 0.0030965 magnesium + 0.0030965 Mn2+ + 0.0030965 Menaquinone 8 + 0.0030965 NAD+ + 0.0030965 NADP+ + 0.010648 phosphatidylethanolamine (dioctadecanoyl, n-C18:0) + 0.010648 Phosphatidylethanolamine (14-methyl-hexadecanoyl, anteiso-C17) + 0.010648 Phosphatidylethanolamine (15-methyl-hexadecanoyl, iso-C17) + 0.010648 Phosphatidylglycerol (dioctadecanoyl, n-C18:0) + 0.010648 Phosphatidylglycerol (14-methyl-hexadecanoyl, anteiso-C17) + 0.010648 Phosphatidylglycerol (15-methyl-hexadecanoyl, iso-C17) + 0.15452 L-phenylalanine + 0.0030965 Protoheme + 0.18435 L-proline + Protein biosynthesis + 0.0030965 Putrescine + 0.0030965 Pyridoxal 5-phosphate + 0.0030965 Ubiquinone-8 + 0.0030965 Riboflavin + RNA transcription + 0.17946 L-serine + 0.0030965 Siroheme + 0.0030965 sulfate + 0.0030965 Spermidine + 0.0030965 5,6,7,8-Tetrahydrofolate + 0.0030965 Thiamine diphosphate + 0.21107 L-threonine + 0.047202 L-tryptophan + 0.12068 L-tyrosine + 0.025011 Undecaprenyl diphosphate + 0.090832 UTP + 0.35223 L-valine + 0.0030965 Zinc -> 0.025011 Peptidoglycan polymer (n-1 subunits) + 40 ADP + 0.0030965 apoprotein + Produced biomass + 0.0030965 Cobinamide + 0.0030965 5,6-Dimethylbenzimidazole + 40 H+ + 39.9969 phosphate + 0.48459 Diphosphate | cytosol | - | - | -
flavin reductase (NAD) | H+ + NADH + Riboflavin -> NAD+ + Reduced riboflavin | cytosol | 1.5.1.36, 1.5.1.41 | HMPREF1170_RS10935 | -
frdo | Reduced ferredoxin + NADP+ -> Oxidized ferredoxin + H+ + NADPH | cytosol | 1.18.1.2 | WP_005358051.1 or HMPREF1170_RS05305 | -
hydrogenase (ubiquinone-8: 2 protons), periplasmatic | Hydrogen [cytosol] + 2 H+ [cytosol] + Ubiquinone-8 [cytosol] -> 2 H+ [periplasm] + Ubiquinol-8 [cytosol] | several | - | - | -
NADH dehydrogenase (ubiquinone-8 ) | H+ + NADH + Ubiquinone-8 -> NAD+ + Ubiquinol-8 | cytosol | 1.6.5.3 | FOB40_RS06815 [WP_005333998.1] or HMPREF1170_RS03570 or HMPREF1170_RS15350 | -
NADH dehydrogenase (ubiquinone-8 & 3.5 protons), periplasmatic | 4.5 H+ [cytosol] + NADH [cytosol] + Ubiquinone-8 [cytosol] -> 3.5 H+ [periplasm] + NAD+ [cytosol] + Ubiquinol-8 [cytosol] | several | - | - | -
Respiratory nitrate reductase, periplasmic (Ubiquinol), periplasmatic | Nitrate [periplasm] + Ubiquinol-8 [cytosol] -> H2O [periplasm] + Nitrite [periplasm] + Ubiquinone-8 [cytosol] | several | - | - | -
Ammonia-forming cytochrome c nitrite reductase, periplasmic (Menaquinol), periplasmatic | 2 H+ [periplasm] + 3 Menaquinol 8 [cytosol] + Nitrite [periplasm] -> 2 H2O [periplasm] + 3 Menaquinone 8 [cytosol] + Ammonium [periplasm] | several | - | - | -
Hydrogenase (menaquinone8: 2 protons), periplasmatic | Hydrogen [cytosol] + 2 H+ [cytosol] + Menaquinone 8 [cytosol] -> 2 H+ [periplasm] + Menaquinol 8 [cytosol] | several | - | - | -
Cytochrome oxidase, proton pump (Menaquinol), periplasmatic | 4 H+ [cytosol] + Menaquinol 8 [cytosol] + 0.5 O2 [cytosol] -> H2O [cytosol] + 4 H+ [periplasm] + Menaquinone 8 [cytosol] | several | - | - | -
NADH dehydrogenase (menaquinone-8 & 0 protons) | H+ + Menaquinone 8 + NADH -> Menaquinol 8 + NAD+ | cytosol | 1.6.5.3 | FOB40_RS06815 [WP_005333998.1] or HMPREF1170_RS03570 or HMPREF1170_RS15350 | -
cytochrome oxidase bd (menaquinol-8: 2 protons), periplasmatic | 2 H+ [cytosol] + Menaquinol 8 [cytosol] + 0.5 O2 [cytosol] -> H2O [cytosol] + 2 H+ [periplasm] + Menaquinone 8 [cytosol] | several | - | - | -
Respiratory nitrate reductase, periplasmic (Menaquinol), periplasmatic | Menaquinol 8 [cytosol] + Nitrate [periplasm] -> H2O [periplasm] + Menaquinone 8 [cytosol] + Nitrite [periplasm] | several | - | - | -
Ammonia-forming cytochrome c nitrite reductase, periplasmic (Ubiquinol), periplasmatic | 2 H+ [periplasm] + Nitrite [periplasm] + 3 Ubiquinol-8 [cytosol] -> 2 H2O [periplasm] + Ammonium [periplasm] + 3 Ubiquinone-8 [cytosol] | several | - | - | -
Trimethylamine N-oxide reductase menaquinol 8 (extracellular) irreversible, periplasmatic | H+ [periplasm] + Menaquinol 8 [cytosol] + Trimethylamine N-oxide [periplasm] -> H2O [periplasm] + Menaquinone 8 [cytosol] + trimethylamine [periplasm] | several | - | - | -
sn-glycerol 3-phosphate:quinone oxidoreductase | Glycerol 3-phosphate + Chinone <-> Dihydroxyacetone phosphate + Hydroquinone | cytosol | - | gpsA [WP_005356865.1] or WP_005359680.1 | -
cytochrome-c oxidase (2 protons) | 2 Ferrocytochrome C + 2 H+ + 0.5 O2 -> 2 Ferricytochrome c + H2O | cytosol | 1.9.3.1 | HMPREF1170_RS12565 or HMPREF1170_RS12560 or HMPREF1170_RS12555 or HMPREF1170_RS12550 | -
Cytochrome c nitrite reductase | 6 Ferricytochrome c + 2 H2O + Ammonium <-> 6 Ferrocytochrome C + 8 H+ + Nitrite | cytosol | 1.7.2.2 | HMPREF1170_RS13930 | -
nitrite Reductase (NADH) | 5 H+ + 3 NADH + Nitrite -> 2 H2O + 3 NAD+ + Ammonium | cytosol | 1.7.1.15 | 1073385.3.356_49.peg or 1073385.3.357_51.peg | -
Nitrite reductase (NADP) | 5 H+ + 3 NADPH + Nitrite -> 2 H2O + 3 NADP+ + Ammonium | cytosol | 1.7.1.4 | 1073385.3.356_49.peg or 1073385.3.357_51.peg | -
Hydrogenase (Demethylmenaquinone-8: 2 protons) | 2-Demethylmenaquinone 8 + Hydrogen -> 2-Demethylmenaquinol 8 | cytosol | 1.12.99.6 | HMPREF1170_RS11645 and HMPREF1170_RS11660 | -
Trimethylamine-N-oxide reductase (2-demethylmenaquinone), periplasmatic | 2-Demethylmenaquinol 8 [cytosol] + H+ [periplasm] + Trimethylamine N-oxide [periplasm] -> 2-Demethylmenaquinone 8 [cytosol] + H2O [periplasm] + trimethylamine [periplasm] | several | - | - | -
NADH dehydrogenase (demethylmenaquinone-8 & 0 protons) | 2-Demethylmenaquinone 8 + H+ + NADH -> 2-Demethylmenaquinol 8 + NAD+ | cytosol | 1.6.5.3 | HMPREF1170_RS03570 or FOB40_RS06815 [WP_005333998.1] or HMPREF1170_RS15350 | -

Genes: HMPREF1170_RS12565, HMPREF1170_RS12560, HMPREF1170_RS12555, HMPREF1170_RS12550, HMPREF1170_RS16630, HMPREF1170_RS19140, HMPREF1170_RS10935, WP_005358051.1, HMPREF1170_RS05305, HMPREF1170_RS11645, HMPREF1170_RS11660, FOB40_RS06815, HMPREF1170_RS03570, HMPREF1170_RS15350, 1073385.3.356_49.peg, 1073385.3.357_51.peg, HMPREF1170_RS13930, gpsA, WP_005359680.1